AGORA2 Salmonella enterica subsp enterica serovar Agona str 59 F 08: Biotin metabolism
Organism: Salmonella enterica subsp enterica serovar Agona str 59 F 08
19 reactions and 13 genes.

reaction | equation | compartment | EC | gene rule | PMID
AOXSr: 8-amino-7-oxononanoate synthase | L-alanine + H+ + Pimeloyl-CoA <=> 8-Amino-7-oxononanoate + CO2 + CoA | cytosol | 2.3.1.47 | - | -
AMAOTr: adenosylmethionine-8-amino-7-oxononanoate transaminase | 8-Amino-7-oxononanoate + S-Adenosyl-L-methionine <=> S-Adenosyl-4-methylthio-2-oxobutanoate + 7,8-Diaminononanoate | cytosol | 2.6.1.62 | 1265631.3.4342.peg | -
DBTS: dethiobiotin synthase | ATP + CO2 + 7,8-Diaminononanoate => ADP + Dethiobiotin + 3 H+ + phosphate | cytosol | 6.3.3.3 | 1265631.3.3636.peg or 1265631.3.4338.peg | -
BTS4: Biotin synthase | S-Adenosyl-L-methionine + Dethiobiotin + Sulfur => Biotin + 5-Deoxyadenosine + H+ + L-methionine | cytosol | 2.8.1.6 | 1265631.3.4341.peg | -
BAAH: Biotin-amide amidohydrolase | Biotin amide + H2O <=> Biotin + Ammonium | cytosol | - | WP_000789870.1 or SA59_RS23460 | -
BSORx: Biotin sulfoxide reductase | d-biotin d-sulfoxide + H+ + NADH => Biotin + H2O + NAD+ | cytosol | 1.-.-.- | SA59_RS14115 or WP_000148467.1 | -
BSORy: Biotin sulfoxide reductase | d-biotin d-sulfoxide + H+ + NADPH => Biotin + H2O + NADP+ | cytosol | 1.-.-.- | WP_000148467.1 or SA59_RS14115 | -
BTNCLi: biotin-carboxyl-carrier-protein:carbon-dioxide ligase (ADP-forming) | Holocarboxylase (biotin covalent bound to Lys residue of apoC) + ATP + Bicarbonate => ADP + Carboxybiotin-carboxyl-carrier protein + H+ + phosphate | cytosol | - | (SA59_RS26025 and unknown gene and SA59_RS26020 and SA59_RS22245) or WP_000815602.1 | -
BTND1: Biotinidase (Biotin) | Biocytin + H2O => Biotin + L-lysine | cytosol | 3.5.1.12 | WP_000789870.1 or SA59_RS23460 | -
MALCOAMT: Malonyl-CoA methyltransferase BioC | S-Adenosyl-L-methionine + Malonyl-CoA => S-Adenosyl-L-homocysteine + Malonyl-CoA methyl ester | cytosol | 2.1.1.197 | - | -
MALCOACD: Malonyl-CoA condensation catalyzed by FabH | H+ + Malonyl-[acyl-carrier protein] + Malonyl-CoA methyl ester => 3-ketoglutaryl-ACP methyl ester + CO2 + CoA | cytosol | - | - | -
3OAACPR1: 3-ketoacyl-ACP-reductase (FabG) | 3-ketoglutaryl-ACP methyl ester + H+ + NADPH => 3-hydroxyglutaryl-ACP methyl ester + NADP+ | cytosol | - | - | -
3HACPR1: 3-hydroxyacyl-ACP-dehydratase (FabZ) | 3-hydroxyglutaryl-ACP methyl ester => Enoylglutaryl-ACP methyl ester + H2O | cytosol | - | - | -
EACPR1: Enoyl-ACP-reductase (FabI) | Enoylglutaryl-ACP methyl ester + H+ + NADPH => Glutaryl-ACP methyl ester + NADP+ | cytosol | - | - | -
GACPCD: Glutaryl-ACP condensation catalyzed by FabB or FabF | Glutaryl-ACP methyl ester + H+ + Malonyl-[acyl-carrier protein] => 3-ketopimeloyl-ACP methyl ester + acyl carrier protein + CO2 | cytosol | - | - | -
3OAACPR2: 3-ketoacyl-ACP-reductase (FabG) | 3-ketopimeloyl-ACP methyl ester + H+ + NADPH => 3-hydroxypimeloyl-ACP methyl ester + NADP+ | cytosol | - | - | -
3HACPR2: 3-hydroxyacyl-ACP-dehydratase (FabZ) | 3-hydroxypimeloyl-ACP methyl ester => Enoylpimeloyl-ACP methyl ester + H2O | cytosol | - | - | -
EACPR2: Enoyl-ACP-reductase (FabI) | Enoylpimeloyl-ACP methyl ester + H+ + NADPH => NADP+ + Pimeloyl-ACP methyl ester | cytosol | - | - | -
PMACPME: Cleavage of ester from pimeloyl-ACP methyl ester (BioH) | H2O + Pimeloyl-ACP methyl ester => H+ + methanol + Pimeloyl-ACP | cytosol | 3.1.1.85 | 1265631.3.1767_4.peg | -